One subsystem of SRR9274656.asm1 (Gibbons-Lab/2021_microbiome_course_data), a genome-scale metabolic model of an organism or community that the file does not name: 28 reactions and 44 genes.
The model file names no subsystems; reactions are grouped by the subsystem or pathway that their identifiers have in BiGG, VMH, KEGG or MetaCyc, so a group may be only a fragment of its pathway.

reaction | equation | compartment | EC | gene rule | PMID
Alcohol dehydrogenase (ethanol, NADP) | Ethanol + NADP+ ⇌ Acetaldehyde + H+ + NADPH | cytosol | 1.1.1.1, 1.1.1.184, 1.1.1.2, 1.1.1.21, 1.1.1.71 | k141_20_122 or k141_36_103 | -
Enolase | D-Glycerate 2-phosphate ⇌ H2O + Phosphoenolpyruvate | cytosol | 4.2.1.11 | k141_36_277 or k141_41_58 | -
Pyruvate kinase | ADP + H+ + Phosphoenolpyruvate → ATP + Pyruvate | cytosol | 2.7.1.40 | k141_13_132 or k141_30_139 | -
L-lactate dehydrogenase | L-Lactate + NAD+ ⇌ H+ + NADH + Pyruvate | cytosol | 1.1.1.27 | k141_34_257 | -
Pyruvate dehydrogenase | CoA + NAD+ + Pyruvate → Acetyl-CoA + CO2 + NADH | cytosol | 1.2.1.51, 1.2.4.1, 1.8.1.4, 2.3.1.12 | k141_28_590 or k141_34_41 or k141_45_31 | -
Pyruvate-ferredoxin oxidoreductase | CoA + 2 Oxidized ferredoxin + Pyruvate → Acetyl-CoA + CO2 + 2 Reduced ferredoxin + H+ | cytosol | 1.2.7.1, 1.2.7.11 | k141_19_151 or (k141_19_151 and k141_41_151 and k141_41_152 and k141_41_154) | -
Glucose-1-phosphatase | D-Glucose 1-phosphate + H2O → D-Glucose + Phosphate | cytosol | 3.1.3.10 | k141_30_231 or k141_36_140 | -
Aldose 1-epimerase (glucose) | D-Glucose (glc__bD_c) ⇌ D-Glucose (glc__D_c) | cytosol | - | k141_41_168 | -
GalMr_2 | Alpha D-glucose ⇌ D-Glucose | cytosol | - | k141_10_36 | -
Hexokinase (D-glucose:ATP) | ATP + D-Glucose → ADP + D-Glucose 6-phosphate + H+ | cytosol | 2.7.1.1, 2.7.1.2 | k141_30_176 or k141_30_528 | -
Glucose-6-phosphate isomerase | D-Glucose 6-phosphate ⇌ D-Fructose 6-phosphate | cytosol | 5.3.1.9 | k141_34_99 | -
Fructose 6-phosphate aldolase | D-Fructose 6-phosphate ⇌ Dihydroxyacetone + Glyceraldehyde 3-phosphate | cytosol | 4.1.2 | k141_19_81 | -
Fructose-bisphosphate aldolase | D-Fructose 1,6-bisphosphate ⇌ Dihydroxyacetone phosphate + Glyceraldehyde 3-phosphate | cytosol | 4.1.2.13 | k141_41_71 | -
Triose-phosphate isomerase | Dihydroxyacetone phosphate ⇌ Glyceraldehyde 3-phosphate | cytosol | 5.3.1.1 | k141_19_94 or k141_34_229 | -
Glyceraldehyde-3-phosphate dehydrogenase | Glyceraldehyde 3-phosphate + NAD+ + Phosphate ⇌ 3-Phospho-D-glyceroyl phosphate + H+ + NADH | cytosol | 1.2.1.12, 1.2.1.59 | k141_6_124 | -
Phosphoglycerate kinase | 3-Phospho-D-glycerate + ATP ⇌ 3-Phospho-D-glyceroyl phosphate + ADP | cytosol | 2.7.2.3 | k141_19_94 | -
Glucose 6 phosphate isomerase | Beta D glucose 6 phosphate ⇌ D-Fructose 6-phosphate | cytosol | 5.3.1.9 | k141_34_99 | -
Phosphofructokinase | ATP + D-Fructose 6-phosphate → ADP + D-Fructose 1,6-bisphosphate + H+ | cytosol | 2.7.1.11 | k141_13_134 or k141_34_70 or k141_41_137 | -
Fructose-bisphosphatase | D-Fructose 1,6-bisphosphate + H2O → D-Fructose 6-phosphate + Phosphate | cytosol | 3.1.3.11 | k141_10_165 or k141_30_200 or k141_36_140 or k141_41_176 | -
Glucose-6-phosphateisomerase,glycosome | Alpha-D-glucose 6 phosphate ⇌ D-Fructose 6-phosphate | cytosol | - | k141_34_99 | -
Glucose-1-phosphatase | D-Glucose 1-phosphate + H2O → D-Glucose + Phosphate | periplasm | 3.1.3.10 | k141_34_209 | -
Glycine-cleavage complex | Dihydrolipolprotein H2S2X + NAD+ → H+ + Lipoylprotein S2X + NADH | cytosol | 1.8.1.4 | k141_28_590 or k141_45_31 or (k141_10_111 and k141_30_221 and k141_45_31) | -
Glucokinase/hexokinase (glc-A) | ATP + Alpha D-glucose → ADP + Alpha-D-glucose 6 phosphate + H+ | cytosol | - | k141_30_176 | -
Phosphoglucomutase | D-Glucose 1-phosphate ⇌ Alpha-D-glucose 6 phosphate | cytosol | 5.4.2.2, 5.4.2.5 | k141_33_80 | -
Phosphoenolpyruvate carboxykinase (GTP) | GTP + Oxaloacetate → CO2 + GDP + Phosphoenolpyruvate | cytosol | 4.1.1.32 | k141_30_154 | -
Phosphoglycerate mutase | D-Glycerate 2-phosphate ⇌ 3-Phospho-D-glycerate | cytosol | 5.4.2.1, 5.4.2.11, 5.4.2.12 | k141_28_13 or k141_30_342 or k141_35_55 | -
1,4-alpha-glucan branching enzyme (glycogen -> bglycogen) | Glycogen C6H10O5 → Branching glycogen | cytosol | 2.4.1.18 | k141_19_83 or k141_20_246 or k141_28_311 | -
Glycogen debranching enzyme (bglycogen -> glycogen) | Branching glycogen → Glycogen C6H10O5 | cytosol | 2.4.1.18 | k141_19_103 or k141_19_83 | -

Subsystem: Glycolysis / Gluconeogenesis